Folate biosynthesis in Ruminococcus bromii 2 (metagenomic species pangenome msp_0045)
Subsystem of Gut microbiome atlas model msp_0045, a genome-scale metabolic model of Ruminococcus bromii 2 (metagenomic species pangenome msp_0045). It holds 12 reactions.
The model file names no subsystems; reactions are grouped by the subsystem or pathway that their identifiers have in BiGG, VMH, KEGG or MetaCyc, so a group may be only a fragment of its pathway.

- H2O + GTP => Formamidopyrimidine nucleoside triphosphate in the cytosol. GTP 7,8-8,9-dihydrolase (EC 3.5.4.16), no gene assigned.
- H2O + Formamidopyrimidine nucleoside triphosphate <=> Formate + H+ + 2,5-Diaminopyrimidine nucleoside triphosphate in the cytosol. Formamidopyrimidine nucleoside triphosphate 7,8-8,9-dihydrolase (EC 3.5.4.16), no gene assigned.
- 2,5-Diaminopyrimidine nucleoside triphosphate <=> 2,5-Diamino-6-(5'-triphosphoryl-3',4'-trihydroxy-2'-oxopentyl)- amino-4-oxopyrimidine in the cytosol. GTP 7,8-8,9-dihydrolase (EC 3.5.4.16, 6.-.-.-), no gene assigned.
- 2,5-Diamino-6-(5'-triphosphoryl-3',4'-trihydroxy-2'-oxopentyl)- amino-4-oxopyrimidine => H2O + 7,8-Dihydroneopterin 3'-triphosphate in the cytosol. 2-Amino-4-hydroxy-6-(erythro-1,2,3-trihydroxypropyl) (EC 3.5.4.16), no gene assigned.
- 3 H2O + 7,8-Dihydroneopterin 3'-triphosphate => 3 Phosphate + 3 H+ + Dihydroneopterin in the cytosol. 2-Amino-4-hydroxy-6-(erythro-1,2,3-trihydroxypropyl) (EC 3.1.3.1), no gene assigned.
- Dihydroneopterin <=> Glycolaldehyde + 6-hydroxymethyl dihydropterin in the cytosol. 2-Amino-4-hydroxy-6-(D-erythro-1,2,3-trihydroxypropyl)-7,8- (EC 4.1.2.25), no gene assigned.
- ABEE + 6-hydroxymethyl dihydropterin => H2O + Dihydropteroate in the cytosol. 2-Amino-4-hydroxy-6-hydroxymethyl-7,8-dihydropteridine:4- (EC 2.5.1.15), no gene assigned.
- ATP + L-Glutamate + Dihydropteroate => ADP + Phosphate + H+ + Dihydrofolate in the cytosol. 7,8-dihydropteroate:L-glutamate ligase (ADP-forming) (EC 6.3.2.12, 6.3.2.17), no gene assigned.
- ATP + 6-hydroxymethyl dihydropterin => AMP + 2-Amino-4-hydroxy-6-hydroxymethyl-7-8-dihydropteridinediphosphate in the cytosol. ATP:2-amino-4-hydroxy-6-hydroxymethyl-7,8-dihydropteridine (EC 2.7.6.3), no gene assigned.
- ABEE + 2-Amino-4-hydroxy-6-hydroxymethyl-7-8-dihydropteridinediphosphate => PPi + Dihydropteroate in the cytosol. 2-Amino-4-hydroxy-6-hydroxymethyl-7,8-dihydropteridine- (EC 2.5.1.15), no gene assigned.
- L-Glutamine + Chorismate => L-Glutamate + ADC in the cytosol. chorismate:L-glutamine aminotransferase (EC 2.6.1.85), no gene assigned.
- ATP + L-Glutamate + Tetrahydrofolate => ADP + Phosphate + H+ + THF-L-glutamate in the cytosol. Tetrahydrofolate:L-glutamate gamma-ligase (ADP-forming) (EC 6.3.2.17), no gene assigned.